Folate biosynthesis in Borreliella bavariensis
Subsystem of 664662.50 (emmamglass/PATHGENN), a genome-scale metabolic model of Borreliella bavariensis. It holds 4 reactions and 1 gene.
The model file names no subsystems; reactions are grouped by the subsystem or pathway that their identifiers have in BiGG, VMH, KEGG or MetaCyc, so a group may be only a fragment of its pathway.
Gene identifiers with a prefix, such as ruj:E5Z56_03445, appear to be sequence matches in KEGG and can belong to other species.

reaction | equation | compartment | EC | gene rule | PMID
Gtp 8,9-Hydrolase | H2O + GTP → Formamidopyrimidine nucleoside triphosphate + H+ | cytosol | 3.5.4.16 | ruj:E5Z56_03445 | -
Formamidopyrimidine Nucleoside Triphosphate Amidohydrolase | H2O + Formamidopyrimidine nucleoside triphosphate ⇌ Formate + 2,5-Diaminopyrimidine nucleoside triphosphate + H+ | cytosol | 3.5.4.16 | ruj:E5Z56_03445 | -
2,5-Diaminopyrimidine Nucleoside Triphosphate Mutase | 2,5-Diaminopyrimidine nucleoside triphosphate ⇌ 2,5-Diamino-6-(5'-triphosphoryl-3',4'-trihydroxy-2'-oxopentyl)- amino-4-oxopyrimidine | cytosol | 3.5.4.16 | ruj:E5Z56_03445 | -
2-Amino-4-Hydroxy-6-(Erythro-1,2,3-Trihydroxypropyl) Dihydropteridine Triphosphate Hydrolase | 2,5-Diamino-6-(5'-triphosphoryl-3',4'-trihydroxy-2'-oxopentyl)- amino-4-oxopyrimidine → 7,8-Dihydroneopterin 3'-triphosphate + H2O | cytosol | 3.5.4.16 | ruj:E5Z56_03445 | -